One subsystem of Path2Models BMID000000142703, a genome-scale metabolic model of Psychroflexus torquis (strain ATCC 700755 / ACAM 623): 3 reactions and 1 gene.
The model assigns no subsystems; reactions are grouped by the KEGG pathway of their KEGG reaction, so a group may be only a fragment of its pathway. Arrows are two-way because the pipeline did not curate directions.

1. R08042, EC 1.-.-.-
   H2O + 2-hydroxylamino-4,6-dinitrotoluene + 2 NAD(+) <-> 2 H(+) + 2 NADH(2-) + 2,4,6-trinitrotoluene  (intracellular)
   Genes: P700755_002905

2. R08017, EC 1.-.-.-
   2 H(+) + 2 NADH(2-) + 2,4,6-trinitrotoluene <-> 4-hydroxylamino-2,6-dinitrotoluene + H2O + 2 NAD(+)  (intracellular)
   Genes: P700755_002905

3. R08014, EC 1.-.-.-, 1.7.1.-
   2 H(+) + 2,4,6-trinitrotoluene + 2 NADPH <-> 4-hydroxylamino-2,6-dinitrotoluene + H2O + 2 NADP(+)  (intracellular)
   Genes: P700755_002905

Subsystem: Nitrotoluene degradation